# Cardiolipin Biosynthesis CL(14:0/18:0/20:0/22:0) (SMP0096741, PW097764)

Organism: Drosophila melanogaster
Category: Metabolic

## Description
Cardiolipin (CL) is an important component of the inner mitochondrial membrane where it constitutes about 20% of the total lipid composition. It is essential for the optimal function of numerous enzymes that are involved in mitochondrial energy metabolism (Wikipedia). Cardiolipin biosynthesis occurs mainly in the mitochondria, but there also exists an alternative synthesis route for CDP-diacylglycerol that takes place in the endoplasmic reticulum. This second route may supplement this pathway. All membrane-localized enzymes are coloured dark green in the image. First, dihydroxyacetone phosphate (or glycerone phosphate) from glycolysis is used by the cytosolic enzyme glycerol-3-phosphate dehydrogenase [NAD(+)] to synthesize sn-glycerol 3-phosphate. Second, the mitochondrial outer membrane enzyme glycerol-3-phosphate acyltransferase esterifies an acyl-group to the sn-1 position of sn-glycerol 3-phosphate to form 1-acyl-sn-glycerol 3-phosphate (lysophosphatidic acid or LPA). Third, the enzyme 1-acyl-sn-glycerol-3-phosphate acyltransferase converts LPA into phosphatidic acid (PA or 1,2-diacyl-sn-glycerol 3-phosphate) by esterifying an acyl-group to the sn-2 position of the glycerol backbone. PA is then transferred to the inner mitochondrial membrane to continue cardiolipin synthesis. Fourth, magnesium-dependent phosphatidate cytidylyltransferase catalyzes the conversion of PA into CDP-diacylglycerol. Fifth, CDP-diacylglycerol--glycerol-3-phosphate 3-phosphatidyltransferase synthesizes phosphatidylglycerophosphate (PGP). Sixth, phosphatidylglycerophosphatase and protein-tyrosine phosphatase dephosphorylates PGP to form phosphatidylglycerol (PG). Last, cardiolipin synthase catalyzes the synthesis of cardiolipin by transferring a phosphatidyl group from a second CDP-diacylglycerol to PG. It requires a divalent metal cation cofactor.

## Reactions and transport
1. NADH + Dihydroxyacetone phosphate + Hydrogen Ion => NAD + Glycerol 3-phosphate; catalyst: Glycerol-3-phosphate dehydrogenase [NAD(+)], cytoplasmic (Gpdh)
2. Tetradecanoyl-CoA + Glycerol 3-phosphate => Coenzyme A + LPA(14:0/0:0); catalyst: BcDNA.GH07066 (mino)
3. Stearoyl-CoA + LPA(14:0/0:0) => Coenzyme A + PA(14:0/18:0); catalyst: 1-acyl-sn-glycerol-3-phosphate acyltransferase (Agpat1)
4. Transport: PA(14:0/18:0) [Mitochondrial Outer Membrane] => PA(14:0/18:0) [Mitochondrial Inner Membrane]
5. Cytidine triphosphate + PA(14:0/18:0) => CDP-DG(14:0/18:0) + Pyrophosphate; catalyst: Phosphatidate cytidylyltransferase (CdsA-RA); EC 2.7.7.41
6. CDP-DG(14:0/18:0) + Glycerol 3-phosphate => Cytidine monophosphate + PGP(14:0/18:0); catalyst: CDP-diacylglycerol--glycerol-3-phosphate 3-phosphatidyltransferase (PL D); EC 2.7.8.5
7. Water + PGP(14:0/18:0) => PG(14:0/18:0) + Phosphate; catalyst: Phosphatidylglycerophosphatase and protein-tyrosine phosphatase 1 (PTPMT1)
8. CDP-DG(20:0/22:0) + PG(14:0/18:0) => Cytidine monophosphate + CL(14:0/18:0/20:0/22:0); catalyst: Probable cardiolipin synthase (CMP-forming) (CLS)

## Linked pathways
Glycolysis via Dihydroxyacetone phosphate

## Proteins
Phosphatidate cytidylyltransferase (CdsA-RA, B6IDT4); BcDNA.GH07066 (mino, Q9Y137); 1-acyl-sn-glycerol-3-phosphate acyltransferase (Agpat1, Q9VYJ4); Glycerol-3-phosphate dehydrogenase [NAD(+)], cytoplasmic (Gpdh, Q9VML0); CDP-diacylglycerol--glycerol-3-phosphate 3-phosphatidyltransferase (PL D, Q9VE36); Phosphatidylglycerophosphatase and protein-tyrosine phosphatase 1 (PTPMT1, Q9VCI6); Probable cardiolipin synthase (CMP-forming) (CLS, Q9VBN4)

## Metabolites
CDP-DG(14:0/18:0); CDP-DG(20:0/22:0); CL(14:0/18:0/20:0/22:0); Coenzyme A; Cytidine monophosphate; Cytidine triphosphate; Dihydroxyacetone phosphate; Glycerol 3-phosphate; Hydrogen Ion; LPA(14:0/0:0); NAD; NADH; PA(14:0/18:0); PG(14:0/18:0); PGP(14:0/18:0); Phosphate; Pyrophosphate; Stearoyl-CoA; Tetradecanoyl-CoA; Water